A KEGG organism pathway
Organism: Cryptococcus bacillisporus (Eukaryotes > Fungi > Basidiomycetes > Tremellomycetes) (part 1 of 8)
The steps and any description are KEGG's general ones. This genome's genes are matched to them by orthology.

Reaction sequence 1:
(1) Acetyl-[acyl-carrier protein] + Malonyl-[acyl-carrier protein] <=> Acetoacetyl-[acp]. Acetyl-[acyl-carrier protein] + Malonyl-[acyl-carrier protein] <=> Acetoacetyl-[acp] + CO2 + Acyl-carrier protein (R04355, EC 2.3.1.86). Catalysed by fatty acid synthase subunit alpha, fungi type: I312_104606 (91984651).
(2) Acetoacetyl-[acp] <=> (3R)-3-Hydroxybutanoyl-[acyl-carrier protein]. (3R)-3-Hydroxybutanoyl-[acyl-carrier protein] + NADP+ <=> Acetoacetyl-[acp] + NADPH + H+ (R04533, EC 2.3.1.86). Catalysed by fatty acid synthase subunit alpha, fungi type: I312_104606.
(3) (3R)-3-Hydroxybutanoyl-[acyl-carrier protein] <=> But-2-enoyl-[acyl-carrier protein]. (3R)-3-Hydroxybutanoyl-[acyl-carrier protein] <=> But-2-enoyl-[acyl-carrier protein] + H2O (R04428, EC 2.3.1.86). Catalysed by fatty acid synthase subunit beta, fungi type: I312_104607 (91984652).
(4) But-2-enoyl-[acyl-carrier protein] <=> Butyryl-[acp]. Butyryl-[acp] + NADP+ <=> But-2-enoyl-[acyl-carrier protein] + NADPH + H+ (R04430, EC 2.3.1.86). Catalysed by fatty acid synthase subunit beta, fungi type: I312_104607.
(5) Butyryl-[acp] + Malonyl-[acyl-carrier protein] <=> 3-Oxohexanoyl-[acp]. Butyryl-[acp] + Malonyl-[acyl-carrier protein] <=> 3-Oxohexanoyl-[acp] + CO2 + Acyl-carrier protein (R04952, EC 2.3.1.86). Catalysed by fatty acid synthase subunit alpha, fungi type: I312_104606.
(6) 3-Oxohexanoyl-[acp] <=> (3R)-3-Hydroxyhexanoyl-[acyl-carrier protein]. (3R)-3-Hydroxyhexanoyl-[acyl-carrier protein] + NADP+ <=> 3-Oxohexanoyl-[acp] + NADPH + H+ (R04953, EC 2.3.1.86). Catalysed by fatty acid synthase subunit alpha, fungi type: I312_104606.
(7) (3R)-3-Hydroxyhexanoyl-[acyl-carrier protein] <=> trans-Hex-2-enoyl-[acp]. (3R)-3-Hydroxyhexanoyl-[acyl-carrier protein] <=> trans-Hex-2-enoyl-[acp] + H2O (R04954, EC 2.3.1.86). Catalysed by fatty acid synthase subunit beta, fungi type: I312_104607.
(8) trans-Hex-2-enoyl-[acp] <=> Hexanoyl-[acp]. Hexanoyl-[acp] + NADP+ <=> trans-Hex-2-enoyl-[acp] + NADPH + H+ (R04956, EC 2.3.1.86). Catalysed by fatty acid synthase subunit beta, fungi type: I312_104607.
(9) Hexanoyl-[acp] + Malonyl-[acyl-carrier protein] <=> 3-Oxooctanoyl-[acp]. Hexanoyl-[acp] + Malonyl-[acyl-carrier protein] <=> 3-Oxooctanoyl-[acp] + CO2 + Acyl-carrier protein (R04957, EC 2.3.1.86). Catalysed by fatty acid synthase subunit alpha, fungi type: I312_104606.
(10) 3-Oxooctanoyl-[acp] <=> (3R)-3-Hydroxyoctanoyl-[acyl-carrier protein]. (3R)-3-Hydroxyoctanoyl-[acyl-carrier protein] + NADP+ <=> 3-Oxooctanoyl-[acp] + NADPH + H+ (R04536, EC 2.3.1.86). Catalysed by fatty acid synthase subunit alpha, fungi type: I312_104606.
(11) (3R)-3-Hydroxyoctanoyl-[acyl-carrier protein] <=> trans-Oct-2-enoyl-[acp]. (3R)-3-Hydroxyoctanoyl-[acyl-carrier protein] <=> trans-Oct-2-enoyl-[acp] + H2O (R04537, EC 2.3.1.86). Catalysed by fatty acid synthase subunit beta, fungi type: I312_104607.
(12) trans-Oct-2-enoyl-[acp] <=> Octanoyl-[acp]. Octanoyl-[acp] + NADP+ <=> trans-Oct-2-enoyl-[acp] + NADPH + H+ (R04959, EC 2.3.1.86). Catalysed by fatty acid synthase subunit beta, fungi type: I312_104607.
(13) Octanoyl-[acp] + Malonyl-[acyl-carrier protein] <=> 3-Oxodecanoyl-[acp]. Octanoyl-[acp] + Malonyl-[acyl-carrier protein] <=> 3-Oxodecanoyl-[acp] + CO2 + Acyl-carrier protein (R04960, EC 2.3.1.86). Catalysed by fatty acid synthase subunit alpha, fungi type: I312_104606.
(14) 3-Oxodecanoyl-[acp] <=> (3R)-3-Hydroxydecanoyl-[acyl-carrier protein]. (3R)-3-Hydroxydecanoyl-[acyl-carrier protein] + NADP+ <=> 3-Oxodecanoyl-[acp] + NADPH (R04534, EC 2.3.1.86). Catalysed by fatty acid synthase subunit alpha, fungi type: I312_104606.
(15) (3R)-3-Hydroxydecanoyl-[acyl-carrier protein] <=> trans-Dec-2-enoyl-[acp]. (3R)-3-Hydroxydecanoyl-[acyl-carrier protein] <=> trans-Dec-2-enoyl-[acp] + H2O (R04535, EC 2.3.1.86). Catalysed by fatty acid synthase subunit beta, fungi type: I312_104607.
(16) trans-Dec-2-enoyl-[acp] <=> Decanoyl-[acp]. Decanoyl-[acp] + NADP+ <=> trans-Dec-2-enoyl-[acp] + NADPH + H+ (R04962, EC 2.3.1.86). Catalysed by fatty acid synthase subunit beta, fungi type: I312_104607.
(17) Decanoyl-[acp] + Malonyl-[acyl-carrier protein] <=> 3-Oxododecanoyl-[acp]. Decanoyl-[acp] + Malonyl-[acyl-carrier protein] <=> 3-Oxododecanoyl-[acp] + CO2 + Acyl-carrier protein (R04963, EC 2.3.1.86). Catalysed by fatty acid synthase subunit alpha, fungi type: I312_104606.
(18) 3-Oxododecanoyl-[acp] <=> (3R)-3-Hydroxydodecanoyl-[acyl-carrier protein]. (3R)-3-Hydroxydodecanoyl-[acyl-carrier protein] + NADP+ <=> 3-Oxododecanoyl-[acp] + NADPH + H+ (R04964, EC 2.3.1.86). Catalysed by fatty acid synthase subunit alpha, fungi type: I312_104606.
(19) (3R)-3-Hydroxydodecanoyl-[acyl-carrier protein] <=> trans-Dodec-2-enoyl-[acp]. (3R)-3-Hydroxydodecanoyl-[acyl-carrier protein] <=> trans-Dodec-2-enoyl-[acp] + H2O (R04965, EC 2.3.1.86). Catalysed by fatty acid synthase subunit beta, fungi type: I312_104607.
(20) trans-Dodec-2-enoyl-[acp] <=> Dodecanoyl-[acyl-carrier protein]. Dodecanoyl-[acyl-carrier protein] + NADP+ <=> trans-Dodec-2-enoyl-[acp] + NADPH + H+ (R04725, EC 2.3.1.86). Catalysed by fatty acid synthase subunit beta, fungi type: I312_104607.
(21) Dodecanoyl-[acyl-carrier protein] + Malonyl-[acyl-carrier protein] <=> 3-Oxotetradecanoyl-[acp]. Dodecanoyl-[acyl-carrier protein] + Malonyl-[acyl-carrier protein] <=> 3-Oxotetradecanoyl-[acp] + CO2 + Acyl-carrier protein (R04726, EC 2.3.1.86). Catalysed by fatty acid synthase subunit alpha, fungi type: I312_104606.
(22) 3-Oxotetradecanoyl-[acp] <=> (3R)-3-Hydroxytetradecanoyl-[acyl-carrier protein]. (3R)-3-Hydroxytetradecanoyl-[acyl-carrier protein] + NADP+ <=> 3-Oxotetradecanoyl-[acp] + NADPH + H+ (R04566, EC 2.3.1.86). Catalysed by fatty acid synthase subunit alpha, fungi type: I312_104606.
(23) (3R)-3-Hydroxytetradecanoyl-[acyl-carrier protein] <=> trans-Tetradec-2-enoyl-[acp]. (3R)-3-Hydroxytetradecanoyl-[acyl-carrier protein] <=> trans-Tetradec-2-enoyl-[acp] + H2O (R04568, EC 2.3.1.86). Catalysed by fatty acid synthase subunit beta, fungi type: I312_104607.
(24) trans-Tetradec-2-enoyl-[acp] <=> Tetradecanoyl-[acp]. Tetradecanoyl-[acp] + NADP+ <=> trans-Tetradec-2-enoyl-[acp] + NADPH + H+ (R04967, EC 2.3.1.86). Catalysed by fatty acid synthase subunit beta, fungi type: I312_104607.
(25) Tetradecanoyl-[acp] + Malonyl-[acyl-carrier protein] <=> 3-Oxohexadecanoyl-[acp]. Tetradecanoyl-[acp] + Malonyl-[acyl-carrier protein] <=> 3-Oxohexadecanoyl-[acp] + CO2 + Acyl-carrier protein (R04968, EC 2.3.1.86). Catalysed by fatty acid synthase subunit alpha, fungi type: I312_104606.
(26) 3-Oxohexadecanoyl-[acp] <=> (3R)-3-Hydroxypalmitoyl-[acyl-carrier protein]. (3R)-3-Hydroxypalmitoyl-[acyl-carrier protein] + NADP+ <=> 3-Oxohexadecanoyl-[acp] + NADPH + H+ (R04543, EC 2.3.1.86). Catalysed by fatty acid synthase subunit alpha, fungi type: I312_104606.
(27) (3R)-3-Hydroxypalmitoyl-[acyl-carrier protein] <=> trans-Hexadec-2-enoyl-[acp]. (3R)-3-Hydroxypalmitoyl-[acyl-carrier protein] <=> trans-Hexadec-2-enoyl-[acp] + H2O (R04544, EC 2.3.1.86). Catalysed by fatty acid synthase subunit beta, fungi type: I312_104607.
(28) trans-Hexadec-2-enoyl-[acp] <=> Hexadecanoyl-[acp]. Hexadecanoyl-[acp] + NADP+ <=> trans-Hexadec-2-enoyl-[acp] + NADPH + H+ (R04970, EC 2.3.1.86). Catalysed by fatty acid synthase subunit beta, fungi type: I312_104607.

Reaction sequence 2:
(1) Palmitoyl-CoA <=> trans-Hexadec-2-enoyl-CoA. Palmitoyl-CoA + FAD <=> trans-Hexadec-2-enoyl-CoA + FADH2 (R01279, EC 1.3.3.6, 1.3.8.7). Catalysed by acyl-CoA oxidase: I312_104721 (91984766); acyl-CoA dehydrogenase: I312_100123 (91980171).
(2) trans-Hexadec-2-enoyl-CoA <=> (S)-3-Hydroxyhexadecanoyl-CoA. (S)-3-Hydroxyhexadecanoyl-CoA <=> trans-Hexadec-2-enoyl-CoA + H2O (R04738, EC 4.2.1.17). Catalysed by enoyl-CoA hydratase: I312_106183 (91986226).
(3) (S)-3-Hydroxyhexadecanoyl-CoA <=> 3-Oxopalmitoyl-CoA. (S)-3-Hydroxyhexadecanoyl-CoA + NAD+ <=> 3-Oxopalmitoyl-CoA + NADH + H+ (R04737, EC 1.1.1.35). Catalysed by 3-hydroxyacyl-CoA dehydrogenase: I312_103270 (91983315).
(4) 3-Oxopalmitoyl-CoA <=> Tetradecanoyl-CoA + Acetyl-CoA. Tetradecanoyl-CoA + Acetyl-CoA <=> CoA + 3-Oxopalmitoyl-CoA (R03991, EC 2.3.1.16). Catalysed by acetyl-CoA acyltransferase 2: I312_101196 (91981244); acetyl-CoA acyltransferase 1: I312_100785 (91980833), I312_101233 (91981281).
(5) Tetradecanoyl-CoA <=> trans-Tetradec-2-enoyl-CoA. Tetradecanoyl-CoA + FAD <=> trans-Tetradec-2-enoyl-CoA + FADH2 (R03990, EC 1.3.3.6, 1.3.8.7). Catalysed by acyl-CoA oxidase: I312_104721; acyl-CoA dehydrogenase: I312_100123.
(6) trans-Tetradec-2-enoyl-CoA <=> (S)-3-Hydroxytetradecanoyl-CoA. (S)-3-Hydroxytetradecanoyl-CoA <=> trans-Tetradec-2-enoyl-CoA + H2O (R04740, EC 4.2.1.17). Catalysed by enoyl-CoA hydratase: I312_106183.
(7) (S)-3-Hydroxytetradecanoyl-CoA <=> 3-Oxotetradecanoyl-CoA. (S)-3-Hydroxytetradecanoyl-CoA + NAD+ <=> 3-Oxotetradecanoyl-CoA + NADH (R04739, EC 1.1.1.35). Catalysed by 3-hydroxyacyl-CoA dehydrogenase: I312_103270.
(8) 3-Oxotetradecanoyl-CoA <=> Lauroyl-CoA + Acetyl-CoA. Lauroyl-CoA + Acetyl-CoA <=> CoA + 3-Oxotetradecanoyl-CoA (R03858, EC 2.3.1.16). Catalysed by acetyl-CoA acyltransferase 2: I312_101196; acetyl-CoA acyltransferase 1: I312_100785, I312_101233.
(9) Lauroyl-CoA <=> 2-trans-Dodecenoyl-CoA. Lauroyl-CoA + FAD <=> 2-trans-Dodecenoyl-CoA + FADH2 (R03857, EC 1.3.3.6, 1.3.8.7). Catalysed by acyl-CoA oxidase: I312_104721; acyl-CoA dehydrogenase: I312_100123.
(10) 2-trans-Dodecenoyl-CoA <=> (S)-3-Hydroxydodecanoyl-CoA. (S)-3-Hydroxydodecanoyl-CoA <=> 2-trans-Dodecenoyl-CoA + H2O (R04170, EC 4.2.1.17). Catalysed by enoyl-CoA hydratase: I312_106183.
(11) (S)-3-Hydroxydodecanoyl-CoA <=> 3-Oxododecanoyl-CoA. (S)-3-Hydroxydodecanoyl-CoA + NAD+ <=> 3-Oxododecanoyl-CoA + NADH + H+ (R04741, EC 1.1.1.35). Catalysed by 3-hydroxyacyl-CoA dehydrogenase: I312_103270.
(12) 3-Oxododecanoyl-CoA <=> Decanoyl-CoA + Acetyl-CoA. Decanoyl-CoA + Acetyl-CoA <=> CoA + 3-Oxododecanoyl-CoA (R04742, EC 2.3.1.16). Catalysed by acetyl-CoA acyltransferase 2: I312_101196; acetyl-CoA acyltransferase 1: I312_100785, I312_101233.
(13) Decanoyl-CoA <=> trans-Dec-2-enoyl-CoA. Decanoyl-CoA + FAD <=> trans-Dec-2-enoyl-CoA + FADH2 (R04754, EC 1.3.3.6, 1.3.8.7). Catalysed by acyl-CoA oxidase: I312_104721; acyl-CoA dehydrogenase: I312_100123.
(14) trans-Dec-2-enoyl-CoA <=> (S)-Hydroxydecanoyl-CoA. (S)-Hydroxydecanoyl-CoA <=> trans-Dec-2-enoyl-CoA + H2O (R04744, EC 4.2.1.17). Catalysed by enoyl-CoA hydratase: I312_106183.
(15) (S)-Hydroxydecanoyl-CoA <=> 3-Oxodecanoyl-CoA. (S)-Hydroxydecanoyl-CoA + NAD+ <=> 3-Oxodecanoyl-CoA + NADH + H+ (R04743, EC 1.1.1.35). Catalysed by 3-hydroxyacyl-CoA dehydrogenase: I312_103270.
(16) 3-Oxodecanoyl-CoA <=> Octanoyl-CoA + Acetyl-CoA. Octanoyl-CoA + Acetyl-CoA <=> CoA + 3-Oxodecanoyl-CoA (R03778, EC 2.3.1.16). Catalysed by acetyl-CoA acyltransferase 2: I312_101196; acetyl-CoA acyltransferase 1: I312_100785, I312_101233.
(17) Octanoyl-CoA <=> trans-Oct-2-enoyl-CoA. Octanoyl-CoA + FAD <=> trans-Oct-2-enoyl-CoA + FADH2 (R03777, EC 1.3.3.6, 1.3.8.7). Catalysed by acyl-CoA oxidase: I312_104721; acyl-CoA dehydrogenase: I312_100123.
(18) trans-Oct-2-enoyl-CoA <=> (S)-3-Hydroxyoctanoyl-CoA. (S)-3-Hydroxyoctanoyl-CoA <=> trans-Oct-2-enoyl-CoA + H2O (R04746, EC 4.2.1.17). Catalysed by enoyl-CoA hydratase: I312_106183.
(19) (S)-3-Hydroxyoctanoyl-CoA <=> 3-Oxooctanoyl-CoA. (S)-3-Hydroxyoctanoyl-CoA + NAD+ <=> 3-Oxooctanoyl-CoA + NADH + H+ (R04745, EC 1.1.1.35). Catalysed by 3-hydroxyacyl-CoA dehydrogenase: I312_103270.
(20) 3-Oxooctanoyl-CoA <=> Hexanoyl-CoA + Acetyl-CoA. Hexanoyl-CoA + Acetyl-CoA <=> CoA + 3-Oxooctanoyl-CoA (R04747, EC 2.3.1.16). Catalysed by acetyl-CoA acyltransferase 2: I312_101196; acetyl-CoA acyltransferase 1: I312_100785, I312_101233.
(21) Hexanoyl-CoA <=> trans-Hex-2-enoyl-CoA. Hexanoyl-CoA + FAD <=> trans-Hex-2-enoyl-CoA + FADH2 (R04751, EC 1.3.3.6, 1.3.8.5, 1.3.8.7). Catalysed by acyl-CoA oxidase: I312_104721; acyl-CoA dehydrogenase: I312_100123; short-chain 2-methylacyl-CoA dehydrogenase: I312_106470 (91986513).
(22) trans-Hex-2-enoyl-CoA <=> (S)-Hydroxyhexanoyl-CoA. (S)-Hydroxyhexanoyl-CoA <=> trans-Hex-2-enoyl-CoA + H2O (R04749, EC 4.2.1.17). Catalysed by enoyl-CoA hydratase: I312_106183.
(23) (S)-Hydroxyhexanoyl-CoA <=> 3-Oxohexanoyl-CoA. (S)-Hydroxyhexanoyl-CoA + NAD+ <=> 3-Oxohexanoyl-CoA + NADH + H+ (R04748, EC 1.1.1.35). Catalysed by 3-hydroxyacyl-CoA dehydrogenase: I312_103270.
(24) 3-Oxohexanoyl-CoA <=> Butanoyl-CoA + Acetyl-CoA. Acetyl-CoA + Butanoyl-CoA <=> CoA + 3-Oxohexanoyl-CoA (R01177, EC 2.3.1.16, 2.3.1.9). Catalysed by acetyl-CoA C-acetyltransferase: I312_102218 (91982266); acetyl-CoA acyltransferase 2: I312_101196; acetyl-CoA acyltransferase 1: I312_100785, I312_101233.
(25) Butanoyl-CoA <=> Crotonoyl-CoA. Butanoyl-CoA + FAD <=> FADH2 + Crotonoyl-CoA (R01175, EC 1.3.3.6, 1.3.8.7). Catalysed by acyl-CoA oxidase: I312_104721; acyl-CoA dehydrogenase: I312_100123; short-chain 2-methylacyl-CoA dehydrogenase: I312_106470.
(26) Crotonoyl-CoA <=> (S)-3-Hydroxybutanoyl-CoA. (S)-3-Hydroxybutanoyl-CoA <=> Crotonoyl-CoA + H2O (R03026, EC 4.2.1.17). Catalysed by enoyl-CoA hydratase: I312_106183.
(27) (S)-3-Hydroxybutanoyl-CoA <=> Acetoacetyl-CoA. (S)-3-Hydroxybutanoyl-CoA + NAD+ <=> Acetoacetyl-CoA + NADH + H+ (R01975, EC 1.1.1.35). Catalysed by 3-hydroxyacyl-CoA dehydrogenase: I312_103270.
(28) Acetoacetyl-CoA <=> Acetyl-CoA. 2 Acetyl-CoA <=> CoA + Acetoacetyl-CoA (R00238, EC 2.3.1.16, 2.3.1.9). Catalysed by acetyl-CoA C-acetyltransferase: I312_102218; acetyl-CoA acyltransferase 2: I312_101196; acetyl-CoA acyltransferase 1: I312_100785, I312_101233.

Reaction sequence 3:
(1) trans,trans-Farnesyl diphosphate <=> Presqualene diphosphate. 2 trans,trans-Farnesyl diphosphate <=> Diphosphate + Presqualene diphosphate (R00702, EC 2.5.1.21). Catalysed by farnesyl-diphosphate farnesyltransferase: I312_102254 (91982302).
(2) Presqualene diphosphate <=> Squalene. Presqualene diphosphate + NADPH + H+ <=> Diphosphate + Squalene + NADP+ (R02872, EC 2.5.1.21). Catalysed by farnesyl-diphosphate farnesyltransferase: I312_102254.
(3) Squalene <=> (S)-2,3-Epoxysqualene. Squalene + Oxygen + [Reduced NADPH---hemoprotein reductase] <=> (S)-2,3-Epoxysqualene + [Oxidized NADPH---hemoprotein reductase] + H2O (R02874, EC 1.14.14.17). Catalysed by squalene monooxygenase: I312_103619 (91983664).
(4) (S)-2,3-Epoxysqualene <=> Lanosterol (R03199, EC 5.4.99.7). Catalysed by lanosterol synthase: I312_100416 (91980464).
(5) Lanosterol <=> 4,4-Dimethyl-5alpha-cholesta-8,14,24-trien-3beta-ol. Lanosterol + 3 [Reduced NADPH---hemoprotein reductase] + 3 Oxygen <=> 4,4-Dimethyl-5alpha-cholesta-8,14,24-trien-3beta-ol + Formate + 3 [Oxidized NADPH---hemoprotein reductase] + 4 H2O (R05640, EC 1.14.14.154). Catalysed by sterol 14alpha-demethylase: I312_102416 (91982463).
(6) 4,4-Dimethyl-5alpha-cholesta-8,14,24-trien-3beta-ol <=> 14-Demethyllanosterol. 14-Demethyllanosterol + NADP+ <=> 4,4-Dimethyl-5alpha-cholesta-8,14,24-trien-3beta-ol + NADPH + H+ (R05639, EC 1.3.1.70). Catalysed by Delta14-sterol reductase: I312_102493 (91982540).
(7) 14-Demethyllanosterol <=> 4alpha-Methylzymosterol-4-carboxylate. 14-Demethyllanosterol + 6 Ferrocytochrome b5 + 3 Oxygen + 6 H+ <=> 4alpha-Methylzymosterol-4-carboxylate + 6 Ferricytochrome b5 + 4 H2O (R07509, EC 1.14.18.9). Catalysed by methylsterol monooxygenase: I312_101916 (91981964).
(8) 4alpha-Methylzymosterol-4-carboxylate <=> 3-Keto-4-methylzymosterol. 4alpha-Methylzymosterol-4-carboxylate + NADP+ <=> 3-Keto-4-methylzymosterol + NADPH + H+ + CO2 (R07494, EC 1.1.1.170). Catalysed by sterol-4alpha-carboxylate 3-dehydrogenase (decarboxylating): I312_100042 (91980090).
(9) 3-Keto-4-methylzymosterol <=> 4alpha-Methylzymosterol. 3-Keto-4-methylzymosterol + NADPH + H+ <=> 4alpha-Methylzymosterol + NADP+ (R07495, EC 1.1.1.270). Catalysed by 3-keto steroid reductase: I312_100363 (91980411).
(10) 4alpha-Methylzymosterol <=> 4alpha-Carboxy-5alpha-cholesta-8,24-dien-3beta-ol. 4alpha-Methylzymosterol + 6 Ferrocytochrome b5 + 3 Oxygen + 6 H+ <=> 4alpha-Carboxy-5alpha-cholesta-8,24-dien-3beta-ol + 6 Ferricytochrome b5 + 4 H2O (R12403, EC 1.14.18.9). Catalysed by methylsterol monooxygenase: I312_101916.
(11) 4alpha-Carboxy-5alpha-cholesta-8,24-dien-3beta-ol <=> Zymosterone. 4alpha-Carboxy-5alpha-cholesta-8,24-dien-3beta-ol + NADP+ <=> Zymosterone + NADPH + H+ + CO2 (R12404, EC 1.1.1.170). Catalysed by sterol-4alpha-carboxylate 3-dehydrogenase (decarboxylating): I312_100042.
(12) Zymosterone <=> Zymosterol. Zymosterone + NADPH + H+ <=> Zymosterol + NADP+ (R12405, EC 1.1.1.270). Catalysed by 3-keto steroid reductase: I312_100363.
(13) Zymosterol <=> Fecosterol. S-Adenosyl-L-methionine + Zymosterol <=> S-Adenosyl-L-homocysteine + Fecosterol (R04427, EC 2.1.1.41). Catalysed by sterol 24-C-methyltransferase: I312_101358 (91981406).
(14) Fecosterol <=> Episterol (R07497). Catalysed by C-8 sterol isomerase: I312_100862 (91980910).
(15) Episterol <=> 5-Dehydroepisterol. Episterol + 2 Ferrocytochrome b5 + Oxygen + 2 H+ <=> 5-Dehydroepisterol + 2 Ferricytochrome b5 + 2 H2O (R07491, EC 1.14.19.20). Catalysed by Delta7-sterol 5-desaturase: I312_101202 (91981250).
(16) 5-Dehydroepisterol <=> Ergosta-5,7,22,24(28)-tetraen-3beta-ol. 5-Dehydroepisterol + NADPH + H+ + Oxygen <=> Ergosta-5,7,22,24(28)-tetraen-3beta-ol + NADP+ + 2 H2O (R07506, EC 1.14.19.41). Catalysed by sterol 22-desaturase: I312_104047 (91984092).
(17) Ergosta-5,7,22,24(28)-tetraen-3beta-ol <=> Ergosterol. Ergosterol + NADP+ <=> Ergosta-5,7,22,24(28)-tetraen-3beta-ol + NADPH + H+ (R05641, EC 1.3.1.71). Catalysed by Delta24(24(1))-sterol reductase: I312_102134 (91982182).
(18) Ergosterol <=> Vitamin D2. Ergosterol + hn <=> Vitamin D2 (R03677). Non-enzymatic.

Reaction sequence 4:
(1) Acetyl-CoA + Oxaloacetate <=> Citrate. Citrate + CoA <=> Acetyl-CoA + H2O + Oxaloacetate (R00351, EC 2.3.3.1). Catalysed by citrate synthase: I312_102436 (91982483).
(2) Citrate <=> Isocitrate. Citrate <=> cis-Aconitate + H2O (R01325, EC 4.2.1.3). Catalysed by aconitate hydratase: I312_100407 (91980455), I312_104856 (91984901). Then: Isocitrate <=> cis-Aconitate + H2O (R01900, EC 4.2.1.3). Catalysed by aconitate hydratase: I312_100407, I312_104856. Alternatively: Citrate <=> Isocitrate (R01324, EC 4.2.1.3). Catalysed by aconitate hydratase: I312_100407, I312_104856.
(3) Isocitrate <=> 2-Oxoglutarate. Isocitrate + NADP+ <=> Oxalosuccinate + NADPH + H+ (R01899, EC 1.1.1.42). Catalysed by isocitrate dehydrogenase: I312_101459 (91981507). Then: Oxalosuccinate <=> 2-Oxoglutarate + CO2 (R00268, EC 1.1.1.42). Catalysed by isocitrate dehydrogenase: I312_101459. Alternatively: Isocitrate + NADP+ <=> 2-Oxoglutarate + CO2 + NADPH + H+ (R00267, EC 1.1.1.42). Catalysed by isocitrate dehydrogenase: I312_101459. Alternatively: Isocitrate + NAD+ <=> 2-Oxoglutarate + CO2 + NADH + H+ (R00709, EC 1.1.1.41). Catalysed by isocitrate dehydrogenase (NAD+): I312_101244 (91981292), I312_103440 (91983485).
(4) 2-Oxoglutarate + Enzyme N6-(lipoyl)lysine => [Dihydrolipoyllysine-residue succinyltransferase] S-succinyldihydrolipoyllysine. 2-Oxoglutarate + Thiamin diphosphate <=> 3-Carboxy-1-hydroxypropyl-ThPP + CO2 (R00621, EC 1.2.4.2). Catalysed by 2-oxoglutarate dehydrogenase E1 component: I312_102895 (91982941). Then: 3-Carboxy-1-hydroxypropyl-ThPP + Enzyme N6-(lipoyl)lysine <=> [Dihydrolipoyllysine-residue succinyltransferase] S-succinyldihydrolipoyllysine + Thiamin diphosphate (R03316, EC 1.2.4.2). Catalysed by 2-oxoglutarate dehydrogenase E1 component: I312_102895. Alternatively: 2-Oxoglutarate + Enzyme N6-(lipoyl)lysine <=> [Dihydrolipoyllysine-residue succinyltransferase] S-succinyldihydrolipoyllysine + CO2 (R01700, EC 1.2.4.2). Catalysed by 2-oxoglutarate dehydrogenase E1 component: I312_102895.
(5) [Dihydrolipoyllysine-residue succinyltransferase] S-succinyldihydrolipoyllysine => Succinyl-CoA + Enzyme N6-(dihydrolipoyl)lysine. Succinyl-CoA + Enzyme N6-(dihydrolipoyl)lysine <=> CoA + [Dihydrolipoyllysine-residue succinyltransferase] S-succinyldihydrolipoyllysine (R02570, EC 2.3.1.61). Catalysed by 2-oxoglutarate dehydrogenase E2 component (dihydrolipoamide succinyltransferase): I312_102971 (91983017).
(6) Enzyme N6-(dihydrolipoyl)lysine <=> Enzyme N6-(lipoyl)lysine. Enzyme N6-(dihydrolipoyl)lysine + NAD+ <=> Enzyme N6-(lipoyl)lysine + NADH + H+ (R07618, EC 1.8.1.4). Catalysed by dihydrolipoyl dehydrogenase: I312_103591 (91983636).
(7) Succinyl-CoA <=> Succinate. GTP + Succinate + CoA <=> GDP + Orthophosphate + Succinyl-CoA (R00432, EC 6.2.1.4). Catalysed by succinyl-CoA synthetase alpha subunit: I312_104906 (91984951); succinyl-CoA synthetase beta subunit: I312_100968 (91981016). Alternatively: ITP + Succinate + CoA <=> IDP + Orthophosphate + Succinyl-CoA (R00727, EC 6.2.1.4). Catalysed by succinyl-CoA synthetase alpha subunit: I312_104906; succinyl-CoA synthetase beta subunit: I312_100968.
(8) Succinate <=> Fumarate. Quinone + Succinate <=> Hydroquinone + Fumarate (R02164, EC 1.3.5.1). Catalysed by succinate dehydrogenase (ubiquinone) flavoprotein subunit: I312_103147 (91983192); succinate dehydrogenase (ubiquinone) iron-sulfur subunit: I312_105046 (91985091); succinate dehydrogenase (ubiquinone) cytochrome b560 subunit: I312_102761 (91982807); succinate dehydrogenase (ubiquinone) membrane anchor subunit: I312_102986 (91983032).
(9) Fumarate <=> (S)-Malate. (S)-Malate <=> Fumarate + H2O (R01082, EC 4.2.1.2). Catalysed by fumarate hydratase, class II: I312_101837 (91981885).
(10) (S)-Malate <=> Oxaloacetate. (S)-Malate + NAD+ <=> Oxaloacetate + NADH + H+ (R00342, EC 1.1.1.37). Catalysed by malate dehydrogenase: I312_105013 (91985058), I312_105047 (91985092).

Reaction sequence 5:
(1) beta-D-Glucose 6-phosphate <=> D-Glucono-1,5-lactone 6-phosphate. beta-D-Glucose 6-phosphate + NADP+ <=> D-Glucono-1,5-lactone 6-phosphate + NADPH + H+ (R02736, EC 1.1.1.363, 1.1.1.49). Catalysed by glucose-6-phosphate 1-dehydrogenase: I312_105028 (91985073). Alternatively: beta-D-Glucose 6-phosphate + NAD+ <=> D-Glucono-1,5-lactone 6-phosphate + NADH + H+ (R10907, EC 1.1.1.363). Catalysed by glucose-6-phosphate 1-dehydrogenase: I312_105028.
(2) D-Glucono-1,5-lactone 6-phosphate <=> 6-Phospho-D-gluconate. D-Glucono-1,5-lactone 6-phosphate + H2O <=> 6-Phospho-D-gluconate (R02035, EC 3.1.1.31). Catalysed by 6-phosphogluconolactonase: I312_100320 (91980368), I312_104572 (91984617).
(3) 6-Phospho-D-gluconate <=> D-Ribulose 5-phosphate. 6-Phospho-D-gluconate + NADP+ <=> D-Ribulose 5-phosphate + CO2 + NADPH + H+ (R01528, EC 1.1.1.44). Catalysed by 6-phosphogluconate dehydrogenase: I312_105438 (91985483). Alternatively: 6-Phospho-D-gluconate + NAD+ <=> D-Ribulose 5-phosphate + CO2 + NADH + H+ (R10221, EC 1.1.1.343). Catalysed by 6-phosphogluconate dehydrogenase: I312_105438.
(4) D-Ribulose 5-phosphate <=> D-Xylulose 5-phosphate (R01529, EC 5.1.3.1). Catalysed by ribulose-phosphate 3-epimerase: I312_101035 (91981083).
(5) From the product of step 3: D-Ribulose 5-phosphate <=> D-Ribose 5-phosphate. D-Ribose 5-phosphate <=> D-Ribulose 5-phosphate (R01056, EC 5.3.1.6). Catalysed by ribose 5-phosphate isomerase A: I312_103515 (91983560); ribose 5-phosphate isomerase B: I312_100885 (91980933).
(6) D-Ribose 5-phosphate + D-Xylulose 5-phosphate <=> Sedoheptulose 7-phosphate + D-Glyceraldehyde 3-phosphate. Sedoheptulose 7-phosphate + D-Glyceraldehyde 3-phosphate <=> D-Ribose 5-phosphate + D-Xylulose 5-phosphate (R01641, EC 2.2.1.1). Catalysed by transketolase: I312_100571 (91980619).
(7) Sedoheptulose 7-phosphate + D-Glyceraldehyde 3-phosphate <=> D-Erythrose 4-phosphate + D-Fructose 6-phosphate (R08575, EC 2.2.1.2). Catalysed by transaldolase: I312_101563 (91981611), I312_105220 (91985265).
(8) D-Erythrose 4-phosphate + D-Xylulose 5-phosphate <=> D-Fructose 6-phosphate + D-Glyceraldehyde 3-phosphate. D-Fructose 6-phosphate + D-Glyceraldehyde 3-phosphate <=> D-Erythrose 4-phosphate + D-Xylulose 5-phosphate (R01067, EC 2.2.1.1). Catalysed by transketolase: I312_100571.
(9) D-Fructose 6-phosphate <=> alpha-D-Glucose 6-phosphate. alpha-D-Glucose 6-phosphate <=> D-Fructose 6-phosphate (R13199, EC 5.3.1.9). Catalysed by glucose-6-phosphate isomerase: I312_101455 (91981503).
(10) alpha-D-Glucose 6-phosphate <=> beta-D-Glucose 6-phosphate (R02739, EC 5.1.3.15, 5.3.1.9). Catalysed by glucose-6-phosphate 1-epimerase: I312_105436 (91985481); glucose-6-phosphate isomerase: I312_101455.

Reaction sequence 6:
(1) Pyruvate <=> (S)-2-Acetolactate. (S)-2-Acetolactate + CO2 <=> 2 Pyruvate (R00226, EC 2.2.1.6). Catalysed by acetolactate synthase I/II/III large subunit: I312_102642 (91982689); acetolactate synthase I/III small subunit: I312_106480 (91986523).
(2) (S)-2-Acetolactate <=> 3-Hydroxy-3-methyl-2-oxobutanoic acid (R05071, EC 1.1.1.86). Catalysed by ketol-acid reductoisomerase: I312_103928 (91983973).
(3) 3-Hydroxy-3-methyl-2-oxobutanoic acid => (R)-2,3-Dihydroxy-3-methylbutanoate. (R)-2,3-Dihydroxy-3-methylbutanoate + NADP+ <=> 3-Hydroxy-3-methyl-2-oxobutanoic acid + NADPH + H+ (R04440, EC 1.1.1.86). Catalysed by ketol-acid reductoisomerase: I312_103928.
* Alternative to steps 2-3: (S)-2-Acetolactate => (R)-2,3-Dihydroxy-3-methylbutanoate. (R)-2,3-Dihydroxy-3-methylbutanoate + NADP+ <=> (S)-2-Acetolactate + NADPH + H+ (R04439, EC 1.1.1.86). Catalysed by ketol-acid reductoisomerase: I312_103928.
(4) (R)-2,3-Dihydroxy-3-methylbutanoate <=> 3-Methyl-2-oxobutanoic acid. (R)-2,3-Dihydroxy-3-methylbutanoate <=> 3-Methyl-2-oxobutanoic acid + H2O (R04441, EC 4.2.1.9). Catalysed by dihydroxy-acid dehydratase: I312_105686 (91985731).
(5) 3-Methyl-2-oxobutanoic acid <=> L-Valine. L-Valine + 2-Oxoglutarate <=> 3-Methyl-2-oxobutanoic acid + L-Glutamate (R01214, EC 2.6.1.42). Catalysed by branched-chain amino acid aminotransferase: I312_105865 (91985910), I312_106532 (91986575).
(6) New starting compound: 2-Oxobutanoate <=> (S)-2-Aceto-2-hydroxybutanoate. Pyruvate + 2-Oxobutanoate <=> (S)-2-Aceto-2-hydroxybutanoate + CO2 (R08648, EC 2.2.1.6). Catalysed by acetolactate synthase I/II/III large subunit: I312_102642; acetolactate synthase I/III small subunit: I312_106480.
(7) (S)-2-Aceto-2-hydroxybutanoate <=> (R)-3-Hydroxy-3-methyl-2-oxopentanoate (R05069, EC 1.1.1.86). Catalysed by ketol-acid reductoisomerase: I312_103928.
(8) (R)-3-Hydroxy-3-methyl-2-oxopentanoate => (R)-2,3-Dihydroxy-3-methylpentanoate. (R)-2,3-Dihydroxy-3-methylpentanoate + NADP+ <=> (R)-3-Hydroxy-3-methyl-2-oxopentanoate + NADPH + H+ (R05068, EC 1.1.1.86). Catalysed by ketol-acid reductoisomerase: I312_103928.
(9) (R)-2,3-Dihydroxy-3-methylpentanoate <=> (S)-3-Methyl-2-oxopentanoic acid. (R)-2,3-Dihydroxy-3-methylpentanoate <=> (S)-3-Methyl-2-oxopentanoic acid + H2O (R05070, EC 4.2.1.9). Catalysed by dihydroxy-acid dehydratase: I312_105686.
(10) (S)-3-Methyl-2-oxopentanoic acid <=> L-Isoleucine. L-Isoleucine + 2-Oxoglutarate <=> (S)-3-Methyl-2-oxopentanoic acid + L-Glutamate (R02199, EC 2.6.1.42). Catalysed by branched-chain amino acid aminotransferase: I312_105865, I312_106532.

Reaction sequence 7:
(1) 2-Oxoglutarate + Acetyl-CoA <=> (R)-2-Hydroxybutane-1,2,4-tricarboxylate. Acetyl-CoA + H2O + 2-Oxoglutarate <=> (R)-2-Hydroxybutane-1,2,4-tricarboxylate + CoA (R00271, EC 2.3.3.14). Catalysed by homocitrate synthase: I312_100546 (91980594).
(2) (R)-2-Hydroxybutane-1,2,4-tricarboxylate <=> (Z)-But-1-ene-1,2,4-tricarboxylate. (R)-2-Hydroxybutane-1,2,4-tricarboxylate <=> (Z)-But-1-ene-1,2,4-tricarboxylate + H2O (R03444, EC 4.2.1.-). Catalysed by homoaconitase: I312_106034 (91986078).
(3) (Z)-But-1-ene-1,2,4-tricarboxylate <=> Homoisocitrate. Homoisocitrate <=> (Z)-But-1-ene-1,2,4-tricarboxylate + H2O (R04371, EC 4.2.1.36). Catalysed by homoaconitate hydratase: I312_105489 (91985534).
(4) Homoisocitrate <=> 2-Oxoadipate. Homoisocitrate + NAD+ <=> 2-Oxoadipate + CO2 + NADH + H+ (R01934, EC 1.1.1.87). Catalysed by homoisocitrate dehydrogenase: I312_100272 (91980320).
(5) 2-Oxoadipate <=> L-2-Aminoadipate. L-2-Aminoadipate + 2-Oxoglutarate <=> 2-Oxoadipate + L-Glutamate (R01939, EC 2.6.1.39). Catalysed by aromatic amino acid aminotransferase I / 2-aminoadipate transaminase: I312_101347 (91981395).
(6) L-2-Aminoadipate <=> L-2-Aminoadipate adenylate. L-2-Aminoadipate + ATP <=> L-2-Aminoadipate adenylate + Diphosphate (R03098, EC 1.2.1.95). Catalysed by L-2-aminoadipate reductase: I312_104705 (91984750).
(7) L-2-Aminoadipate adenylate <=> alpha-Aminoadipoyl-S-acyl enzyme. L-2-Aminoadipate adenylate + Holo-Lys2 <=> alpha-Aminoadipoyl-S-acyl enzyme + AMP (R04863, EC 1.2.1.95). Catalysed by L-2-aminoadipate reductase: I312_104705.
(8) alpha-Aminoadipoyl-S-acyl enzyme <=> L-2-Aminoadipate 6-semialdehyde. alpha-Aminoadipoyl-S-acyl enzyme + NADPH + H+ <=> L-2-Aminoadipate 6-semialdehyde + Holo-Lys2 + NADP+ (R04390, EC 1.2.1.95). Catalysed by L-2-aminoadipate reductase: I312_104705.
(9) L-2-Aminoadipate 6-semialdehyde <=> N6-(L-1,3-Dicarboxypropyl)-L-lysine. N6-(L-1,3-Dicarboxypropyl)-L-lysine + NADP+ + H2O <=> L-Glutamate + L-2-Aminoadipate 6-semialdehyde + NADPH + H+ (R02315, EC 1.5.1.10). Catalysed by spermidine synthase / saccharopine dehydrogenase (NADP+, L-glutamate-forming): I312_104811 (91984856).
(10) N6-(L-1,3-Dicarboxypropyl)-L-lysine <=> L-Lysine. N6-(L-1,3-Dicarboxypropyl)-L-lysine + NAD+ + H2O <=> L-Lysine + 2-Oxoglutarate + NADH + H+ (R00715, EC 1.5.1.7). Catalysed by saccharopine dehydrogenase (NAD+, L-lysine forming): I312_103637 (91983682).

Reaction sequence 8:
(1) alpha-D-Glucose <=> alpha-D-Glucose 6-phosphate. ATP + alpha-D-Glucose <=> ADP + alpha-D-Glucose 6-phosphate (R01786, EC 2.7.1.1). Catalysed by hexokinase: I312_102799 (91982845), I312_105678 (91985723).
(2) alpha-D-Glucose 6-phosphate <=> D-Fructose 6-phosphate. Reaction R13199 (I312_101455), as in step 9 of reaction sequence 5.
(3) D-Fructose 6-phosphate <=> D-Fructose 1,6-bisphosphate. ATP + D-Fructose 6-phosphate <=> ADP + D-Fructose 1,6-bisphosphate (R00756, EC 2.7.1.11). Catalysed by 6-phosphofructokinase 1: I312_100109 (91980157).

Name of this pathway: Metabolic pathways - Cryptococcus bacillisporus
KEGG pathway cbas01100
Class: Pathway map
